One subsystem of Sbicolor_v3.1.1_model (samseaver/Biochem_Informed_Mechanistic_Gradient_Opt), a genome-scale metabolic model of an organism or community that the file does not name: 8 reactions and 4 genes.
The model file names no subsystems; reactions are grouped by the subsystem or pathway that their identifiers have in BiGG, VMH, KEGG or MetaCyc, so a group may be only a fragment of its pathway.

reaction | equation | compartment | EC | gene rule | PMID
5,10-methylenetetrahydrofolate:NADP+ oxidoreductase | NADP + 5-10-Methylenetetrahydrofolate -> NADPH + 5-10-Methenyltetrahydrofolate | stroma | 1.5.1.5 | Sobic.004G018000 | -
5,10-Methenyltetrahydrofolate 5-hydrolase(decyclizing) | H2O + 5-10-Methenyltetrahydrofolate -> H+ + 10-Formyltetrahydrofolate | stroma | 3.5.4.9 | Sobic.004G018000 | -
5,10-Methenyltetrahydrofolate 5-hydrolase(decyclizing) | H+ + 10-Formyltetrahydrofolate -> H2O + 5-10-Methenyltetrahydrofolate | stroma | 3.5.4.9 | Sobic.004G018000 | -
S-Aminomethyldihydrolipoylprotein:(6S)-tetrahydrofolate | H2O + 5-10-Methenyltetrahydrofolate -> H+ + 5-Formyltetrahydrofolate | stroma | 2.1.2.10 | Sobic.003G373600 or Sobic.001G097100 | -
S-Aminomethyldihydrolipoylprotein:(6S)-tetrahydrofolate | H+ + 5-Formyltetrahydrofolate -> H2O + 5-10-Methenyltetrahydrofolate | stroma | 2.1.2.10 | Sobic.003G373600 or Sobic.001G097100 | -
5,10-methylenetetrahydrofolate:NADP+ oxidoreductase | NADPH + 5-10-Methenyltetrahydrofolate -> NADP + 5-10-Methylenetetrahydrofolate | stroma | 1.5.1.5 | Sobic.004G018000 | -
5-methyltetrahydrofolate:NAD+ oxidoreductase | NADH + H+ + 5-10-Methylenetetrahydrofolate -> NAD + 5-Methyltetrahydrofolate | stroma | 1.5.1.20 | Sobic.001G040100 | -
5-methyltetrahydrofolate:NAD+ oxidoreductase | NAD + 5-Methyltetrahydrofolate -> NADH + H+ + 5-10-Methylenetetrahydrofolate | stroma | 1.5.1.20 | Sobic.001G040100 | -

Genes: Sobic.004G018000, Sobic.003G373600, Sobic.001G097100, Sobic.001G040100

Subsystem: One carbon pool by folate